Lipopolysaccharide biosynthesis in Escherichia coli 042
Subsystem of AGORA2 Escherichia coli 042, a genome-scale metabolic model of Escherichia coli 042, version 2.01. It holds 30 reactions and 35 genes.

reaction | equation | compartment | EC | gene rule | PMID
3-deoxy-D-manno-octulosonic-acid 8-phosphate synthease, reversible | D-Arabinose 5-phosphate + H2O + Phosphoenolpyruvate <-> 3-Deoxy-D-manno-octulosonate 8-phosphate + phosphate | cytosol | 2.5.1.55 | EC042_RS06680 | -
3-deoxy-manno-octulosonate-8-phosphatase | H2O + 3-Deoxy-D-manno-octulosonate 8-phosphate -> 3-Deoxy-D-manno-2-octulosonate + phosphate | cytosol | 3.1.3.45 | EC042_RS18560 or WP_000030006.1 | -
3-deoxy-manno-octulosonate cytidylyltransferase | CTP + 3-Deoxy-D-manno-2-octulosonate -> CMP-3-deoxy-D-manno-octulosonate + Diphosphate | cytosol | 2.7.7.38 | (WP_001445841.1 or EC042_RS05290 or WP_000011612.1 or EC042_RS17275) or (EC042_RS27770 or EC042_RS00920 or WP_000922437.1 or EC042_RS08120) | -
3-deoxy-D-manno-octulosonic acid transferase | CMP-3-deoxy-D-manno-octulosonate + KDO-lipid IV(A) <-> CMP + H+ + KDO(2)-lipid IV(A) | cytosol | 2.4.99.13 | - | -
Endotoxin Synthesis (lauroyl transferase) | Dodecanoyl-ACP (n-C12:0ACP) + KDO(2)-lipid IV(A) -> acyl carrier protein + KDO(2)-lipid IV(A) with laurate | cytosol | 2.3.1.- | EC042_RS10760 or EC042_RS13890 or EC042_RS05905 or EC042_RS25450 | -
Endotoxin Synthesis (myristoyl transferase) | KDO(2)-lipid IV(A) with laurate + Myristoyl-ACP (n-C14:0ACP) -> acyl carrier protein + KDO(2)-lipid (A) | cytosol | 2.3.1.- | - | -
heptosyltransferase I (LPS core synthesis) | ADP-L-glycero-D-manno-heptose + KDO(2)-lipid (A) -> ADP + H+ + heptosyl-kdo2-lipidA | cytosol | 2.4.1.- | EC042_RS20900 | -
heptosyltransferase II (LPS core synthesis) | ADP-L-glycero-D-manno-heptose + heptosyl-kdo2-lipidA -> ADP + H+ + heptosyl-heptosyl-kdo2-lipidA | cytosol | 2.4.1.- | EC042_RS20895 | -
LPS heptose kinase I (LPS core synthesis) | ATP + heptosyl-heptosyl-kdo2-lipidA -> ADP + H+ + phospho-heptosyl-heptosyl-kdo2-lipidA | cytosol | 2.7.1.166 | EC042_RS20930 | -
heptosyltransferase III (LPS core synthesis) | ADP-L-glycero-D-manno-heptose + phospho-heptosyl-heptosyl-kdo2-lipidA -> ADP + H+ + heptosyl-phospho-heptosyl-heptosyl-kdo2-lipidA | cytosol | 2.4.1.- | EC042_RS20940 | -
LPS heptose kinase II (LPS core synthesis) | ATP + heptosyl-phospho-heptosyl-heptosyl-kdo2-lipidA -> ADP + H+ + phospho-heptosyl-phospho-heptosyl-heptosyl-kdo2-lipidA | cytosol | 2.7.1.167 | EC042_RS20920 | -
3-deoxy-D-manno-octulosonic acid transferase III (LPS core biosynthesis) | CMP-3-deoxy-D-manno-octulosonate + phospho-heptosyl-phospho-heptosyl-heptosyl-kdo2-lipidA -> CMP + H+ + kdo-phospho-heptosyl-phospho-heptosyl-heptosyl-kdo2-lipidA | cytosol | 2.4.99.12 | - | -
rhamnosyltransferase I (LPS core biosynthesis) | dTDP-L-rhamnose + kdo-phospho-heptosyl-phospho-heptosyl-heptosyl-kdo2-lipidA -> dTDP + H+ + inner core oligosaccharide lipid A (E coli) | cytosol | 2.4.1.- | - | -
glucosyltransferase I (LPS core synthesis) | inner core oligosaccharide lipid A (E coli) + UDPglucose -> glucosyl-inner core oligosaccharide lipid A + H+ + UDP | cytosol | 2.4.1.- | EC042_RS20935 | -
galactosyltransferase I (LPS core synthesis) | glucosyl-inner core oligosaccharide lipid A + UDPglucose -> galactosyl-glucosyl-inner core oligosaccharide lipid A + H+ + UDP | cytosol | 2.4.1.- | - | -
glucosyltransferase II (LPS core synthesis) | galactosyl-glucosyl-inner core oligosaccharide lipid A + UDPglucose -> glucosyl-galactosyl-glucosyl-inner core oligosaccharide lipid A + H+ + UDP | cytosol | 2.4.1.- | EC042_RS20925 | -
glucosyltransferase III (LPS core synthesis) | glucosyl-galactosyl-glucosyl-inner core oligosaccharide lipid A + UDPglucose -> glucosyl-glucosyl-galactosyl-glucosyl-inner core oligosaccharide lipid A + H+ + UDP | cytosol | 2.4.1.- | - | -
heptosyltransferase IV (LPS core synthesis) | ADP-L-glycero-D-manno-heptose + glucosyl-glucosyl-galactosyl-glucosyl-inner core oligosaccharide lipid A -> ADP + core oligosaccharide lipid A + H+ | cytosol | 2.4.1.56 | EC042_RS20910 | -
3-deoxy-D-manno-octulosonic acid transferase | CMP-3-deoxy-D-manno-octulosonate + 2,3,23-Tetrakis(beta-hydroxymyristoyl)-D-glucosaminyl-1,6-beta-D-glucosamine 1,4-bisphosphate -> CMP + H+ + KDO-lipid IV(A) | cytosol | 2.4.99.12 | - | -
sedoheptulose 7-phosphate isomerase (reversible) | Sedoheptulose 7-phosphate <-> D-Glycero-D-manno-heptose 7-phosphate | cytosol | 5.3.1.- | - | -
D-glycero-D-manno-heptose 7-phosphate kinase | ATP + D-Glycero-D-manno-heptose 7-phosphate -> ADP + D-Glycero-D-manno-heptose 1,7-bisphosphate + H+ | cytosol | 2.7.1.167, 2.7.7.70 | - | -
D-glycero-D-manno-heptose 1,7-bisphosphate phosphatase | D-Glycero-D-manno-heptose 1,7-bisphosphate + H2O -> D-Glycero-D-manno-heptose 1-phosphate + phosphate | cytosol | 3.1.3.82, 3.1.3.83 | EC042_RS01050 or WP_001309561.1 | -
D-glycero-D-manno-hepose 1-phosphate adenyltransferase | ATP + D-Glycero-D-manno-heptose 1-phosphate + H+ -> ADP-D-glycero-D-manno-heptose + Diphosphate | cytosol | 2.7.1.167, 2.7.7.70 | - | -
ADP-D-glycero-D-manno-heptose epimerase | ADP-D-glycero-D-manno-heptose -> ADP-L-glycero-D-manno-heptose | cytosol | 5.1.3.20 | EC042_RS20890 or WP_001301174.1 | -
dTDP-4-dehydrorhamnose reductase, reversible | dTDP-4-dehydro-6-deoxy-L-mannose(2-) + H+ + NADPH <-> dTDP-L-rhamnose + NADP+ | cytosol | 1.1.1.133 | - | -
UDP-3-O-acetylglucosamine deacetylase | H2O + UDP-3-O-(3-hydroxytetradecanoyl)-N-acetylglucosamine -> Acetate + UDP-3-O-(3-hydroxytetradecanoyl)-D-glucosamine | cytosol | 3.5.1.108 | EC042_RS00540 or WP_000595482.1 | -
UDP-3-O-(3-hydroxymyristoyl)glucosamine acyltransferase | (R)-3-Hydroxytetradecanoyl-[acyl-carrier protein] + UDP-3-O-(3-hydroxytetradecanoyl)-D-glucosamine -> acyl carrier protein + H+ + UDP-2,3-bis(3-hydroxytetradecanoyl)glucosamine | cytosol | 2.3.1.191 | EC042_RS00940 | -
Lipid A disaccaride synthase | 2,3-Bis(3-hydroxytetradecanoyl)-beta-D-glucosaminyl 1-phosphate + UDP-2,3-bis(3-hydroxytetradecanoyl)glucosamine -> H+ + Lipid A Disaccharide + UDP | cytosol | 2.4.1.182 | WP_000139685.1 or EC042_RS00955 | -
Tetraacyldisaccharide 4kinase | ATP + Lipid A Disaccharide -> ADP + H+ + 2,3,23-Tetrakis(beta-hydroxymyristoyl)-D-glucosaminyl-1,6-beta-D-glucosamine 1,4-bisphosphate | cytosol | 2.7.1.130 | WP_000570554.1 or EC042_RS05275 | -
UDP-sugar hydrolase | H2O + UDP-2,3-bis(3-hydroxytetradecanoyl)glucosamine -> 2 H+ + 2,3-Bis(3-hydroxytetradecanoyl)-beta-D-glucosaminyl 1-phosphate + UMP | cytosol | 3.6.1.45 | EC042_RS02940 | -